One subsystem of Mus musculus (SchroederLabWSU/ecMMU1868-TPS), a genome-scale metabolic model of Mus musculus: 6163 reactions and 291 genes (part 3 of 36).

320. 12-Dehydrocholic acid ABC bile acid transporter
   12-Dehydrocholic acid; 12-Oxodeoxycholic acid; 12oxo-3alpha,7alpha-Dihydroxy-5beta-cholan-24-oic acid [cytoplasm] + ATP [cytoplasm] + H2O [cytoplasm] + 599.388 prot_E9Q236 [cytoplasm] -> 12-Dehydrocholic acid; 12-Oxodeoxycholic acid; 12oxo-3alpha,7alpha-Dihydroxy-5beta-cholan-24-oic acid [extracellular] + ADP [cytoplasm] + H+ [cytoplasm] + Orthophosphate [cytoplasm]
   Genes: Abcc4

321. 12-Dehydrocholic acid transport via bicarbonate countertransport
   12-Dehydrocholic acid; 12-Oxodeoxycholic acid; 12oxo-3alpha,7alpha-Dihydroxy-5beta-cholan-24-oic acid [extracellular] + Bicarbonate [cytoplasm] + 30.4622 prot_Q80WK2 [cytoplasm] -> 12-Dehydrocholic acid; 12-Oxodeoxycholic acid; 12oxo-3alpha,7alpha-Dihydroxy-5beta-cholan-24-oic acid [cytoplasm] + Bicarbonate [extracellular]
   Genes: Slc51b

322. 12-Dehydrocholic acid transport via bicarbonate countertransport (reversible)
   12-Dehydrocholic acid; 12-Oxodeoxycholic acid; 12oxo-3alpha,7alpha-Dihydroxy-5beta-cholan-24-oic acid [cytoplasm] + Bicarbonate [extracellular] + 3.6889 prot_A0A0N4SUN2 [cytoplasm] -> 12-Dehydrocholic acid; 12-Oxodeoxycholic acid; 12oxo-3alpha,7alpha-Dihydroxy-5beta-cholan-24-oic acid [extracellular] + Bicarbonate [cytoplasm]
   Genes: Slco1b2

323. 12-Dehydrocholic acid transport via bicarbonate countertransport
   12-Dehydrocholic acid; 12-Oxodeoxycholic acid; 12oxo-3alpha,7alpha-Dihydroxy-5beta-cholan-24-oic acid [extracellular] + Bicarbonate [cytoplasm] + 25.3042 prot_Q8R000 [cytoplasm] -> 12-Dehydrocholic acid; 12-Oxodeoxycholic acid; 12oxo-3alpha,7alpha-Dihydroxy-5beta-cholan-24-oic acid [cytoplasm] + Bicarbonate [extracellular]
   Genes: Slc51a

324. 12-Dehydrocholic acid transport via bicarbonate countertransport (reversible)
   12-Dehydrocholic acid; 12-Oxodeoxycholic acid; 12oxo-3alpha,7alpha-Dihydroxy-5beta-cholan-24-oic acid [cytoplasm] + Bicarbonate [extracellular] + 0.0292857 prot_Q8BZU3 [cytoplasm] -> 12-Dehydrocholic acid; 12-Oxodeoxycholic acid; 12oxo-3alpha,7alpha-Dihydroxy-5beta-cholan-24-oic acid [extracellular] + Bicarbonate [cytoplasm]
   Genes: Slco2b1

325. Bicarbonate transport (Na/HCO3 1:2 cotransport) (reversible)
   2 Bicarbonate [cytoplasm] + Sodium [cytoplasm] + 3.60236 prot_D3YVG0 [cytoplasm] -> 2 Bicarbonate [extracellular] + Sodium [extracellular]
   Genes: Slc4a5

326. 12-Dehydrocholic acid transport via bicarbonate countertransport (reversible)
   12-Dehydrocholic acid; 12-Oxodeoxycholic acid; 12oxo-3alpha,7alpha-Dihydroxy-5beta-cholan-24-oic acid [cytoplasm] + Bicarbonate [extracellular] + 30.4622 prot_Q80WK2 [cytoplasm] -> 12-Dehydrocholic acid; 12-Oxodeoxycholic acid; 12oxo-3alpha,7alpha-Dihydroxy-5beta-cholan-24-oic acid [extracellular] + Bicarbonate [cytoplasm]
   Genes: Slc51b

327. Bicarbonate transport (Na/HCO3 1:2 cotransport) (reversible)
   2 Bicarbonate [cytoplasm] + Sodium [cytoplasm] + 212.908 prot_A0A668KM61 [cytoplasm] -> 2 Bicarbonate [extracellular] + Sodium [extracellular]
   Genes: Slc4a4

328. 12-Dehydrocholic acid transport via bicarbonate countertransport (reversible)
   12-Dehydrocholic acid; 12-Oxodeoxycholic acid; 12oxo-3alpha,7alpha-Dihydroxy-5beta-cholan-24-oic acid [cytoplasm] + Bicarbonate [extracellular] + 25.3042 prot_Q8R000 [cytoplasm] -> 12-Dehydrocholic acid; 12-Oxodeoxycholic acid; 12oxo-3alpha,7alpha-Dihydroxy-5beta-cholan-24-oic acid [extracellular] + Bicarbonate [cytoplasm]
   Genes: Slc51a

329. 3-Dehydrochenodeoxycholic acid transport via bicarbonate countertransport
   3-Dehydrochenodeoxychollyc acid; 7oxo-3alpha-hydroxy-5beta-cholan-24-oic acid [extracellular] + Bicarbonate [cytoplasm] + 3.6889 prot_A0A0N4SUN2 [cytoplasm] -> 3-Dehydrochenodeoxychollyc acid; 7oxo-3alpha-hydroxy-5beta-cholan-24-oic acid [cytoplasm] + Bicarbonate [extracellular]
   Genes: Slco1b2

330. 3-Dehydrochenodeoxycholic acid ABC bile acid transporter
   3-Dehydrochenodeoxychollyc acid; 7oxo-3alpha-hydroxy-5beta-cholan-24-oic acid [cytoplasm] + ATP [cytoplasm] + H2O [cytoplasm] + 86.4976 prot_Q9CVX4 [cytoplasm] -> 3-Dehydrochenodeoxychollyc acid; 7oxo-3alpha-hydroxy-5beta-cholan-24-oic acid [extracellular] + ADP [cytoplasm] + H+ [cytoplasm] + Orthophosphate [cytoplasm]
   Genes: Abcc3

331. 3-Dehydrochenodeoxycholic acid transport via sodium cotransport
   3-Dehydrochenodeoxychollyc acid; 7oxo-3alpha-hydroxy-5beta-cholan-24-oic acid [extracellular] + 2 Sodium [extracellular] + 1.04434 prot_A0A8V5KH54 [cytoplasm] -> 3-Dehydrochenodeoxychollyc acid; 7oxo-3alpha-hydroxy-5beta-cholan-24-oic acid [cytoplasm] + 2 Sodium [cytoplasm]
   Genes: Slc10a1

332. 3-Dehydrochenodeoxycholic acid ABC bile acid transporter
   3-Dehydrochenodeoxychollyc acid; 7oxo-3alpha-hydroxy-5beta-cholan-24-oic acid [cytoplasm] + ATP [cytoplasm] + H2O [cytoplasm] + 33.9895 prot_Q9JL39 [cytoplasm] -> 3-Dehydrochenodeoxychollyc acid; 7oxo-3alpha-hydroxy-5beta-cholan-24-oic acid [extracellular] + ADP [cytoplasm] + H+ [cytoplasm] + Orthophosphate [cytoplasm]
   Genes: Abcb11

333. 3-Dehydrochenodeoxycholic acid transport via sodium cotransport
   3-Dehydrochenodeoxychollyc acid; 7oxo-3alpha-hydroxy-5beta-cholan-24-oic acid [extracellular] + 2 Sodium [extracellular] + 1.14157 prot_P70172 [cytoplasm] -> 3-Dehydrochenodeoxychollyc acid; 7oxo-3alpha-hydroxy-5beta-cholan-24-oic acid [cytoplasm] + 2 Sodium [cytoplasm]
   Genes: Slc10a2

334. 3-Dehydrochenodeoxycholic acid ABC bile acid transporter
   3-Dehydrochenodeoxychollyc acid; 7oxo-3alpha-hydroxy-5beta-cholan-24-oic acid [cytoplasm] + ATP [cytoplasm] + H2O [cytoplasm] + 42.182 prot_Q9JL42 [cytoplasm] -> 3-Dehydrochenodeoxychollyc acid; 7oxo-3alpha-hydroxy-5beta-cholan-24-oic acid [extracellular] + ADP [cytoplasm] + H+ [cytoplasm] + Orthophosphate [cytoplasm]
   Genes: Abcc2

335. 3-Dehydrochenodeoxycholic acid transport via bicarbonate countertransport
   3-Dehydrochenodeoxychollyc acid; 7oxo-3alpha-hydroxy-5beta-cholan-24-oic acid [extracellular] + Bicarbonate [cytoplasm] + 0.0292857 prot_Q8BZU3 [cytoplasm] -> 3-Dehydrochenodeoxychollyc acid; 7oxo-3alpha-hydroxy-5beta-cholan-24-oic acid [cytoplasm] + Bicarbonate [extracellular]
   Genes: Slco2b1

336. 3-Dehydrochenodeoxycholic acid ABC bile acid transporter
   3-Dehydrochenodeoxychollyc acid; 7oxo-3alpha-hydroxy-5beta-cholan-24-oic acid [cytoplasm] + ATP [cytoplasm] + H2O [cytoplasm] + 599.388 prot_E9Q236 [cytoplasm] -> 3-Dehydrochenodeoxychollyc acid; 7oxo-3alpha-hydroxy-5beta-cholan-24-oic acid [extracellular] + ADP [cytoplasm] + H+ [cytoplasm] + Orthophosphate [cytoplasm]
   Genes: Abcc4

337. 3-Dehydrochenodeoxycholic acid transport via bicarbonate countertransport
   3-Dehydrochenodeoxychollyc acid; 7oxo-3alpha-hydroxy-5beta-cholan-24-oic acid [extracellular] + Bicarbonate [cytoplasm] + 30.4622 prot_Q80WK2 [cytoplasm] -> 3-Dehydrochenodeoxychollyc acid; 7oxo-3alpha-hydroxy-5beta-cholan-24-oic acid [cytoplasm] + Bicarbonate [extracellular]
   Genes: Slc51b

338. 3-Dehydrochenodeoxycholic acid transport via bicarbonate countertransport (reversible)
   3-Dehydrochenodeoxychollyc acid; 7oxo-3alpha-hydroxy-5beta-cholan-24-oic acid [cytoplasm] + Bicarbonate [extracellular] + 3.6889 prot_A0A0N4SUN2 [cytoplasm] -> 3-Dehydrochenodeoxychollyc acid; 7oxo-3alpha-hydroxy-5beta-cholan-24-oic acid [extracellular] + Bicarbonate [cytoplasm]
   Genes: Slco1b2

339. 3-Dehydrochenodeoxycholic acid transport via bicarbonate countertransport
   3-Dehydrochenodeoxychollyc acid; 7oxo-3alpha-hydroxy-5beta-cholan-24-oic acid [extracellular] + Bicarbonate [cytoplasm] + 25.3042 prot_Q8R000 [cytoplasm] -> 3-Dehydrochenodeoxychollyc acid; 7oxo-3alpha-hydroxy-5beta-cholan-24-oic acid [cytoplasm] + Bicarbonate [extracellular]
   Genes: Slc51a

340. 3-Dehydrochenodeoxycholic acid transport via bicarbonate countertransport (reversible)
   3-Dehydrochenodeoxychollyc acid; 7oxo-3alpha-hydroxy-5beta-cholan-24-oic acid [cytoplasm] + Bicarbonate [extracellular] + 0.0292857 prot_Q8BZU3 [cytoplasm] -> 3-Dehydrochenodeoxychollyc acid; 7oxo-3alpha-hydroxy-5beta-cholan-24-oic acid [extracellular] + Bicarbonate [cytoplasm]
   Genes: Slco2b1

341. 3-Dehydrocholic acid  transport via bicarbonate countertransport
   3-Dehydrocholic acid; 3oxo-7alpha,12alpha-Dihydroxy-5beta-cholan-24-oic acid [extracellular] + Bicarbonate [cytoplasm] + 3.6889 prot_A0A0N4SUN2 [cytoplasm] -> 3-Dehydrocholic acid; 3oxo-7alpha,12alpha-Dihydroxy-5beta-cholan-24-oic acid [cytoplasm] + Bicarbonate [extracellular]
   Genes: Slco1b2

342. 3-Dehydrocholic acid  ABC bile acid transporter
   3-Dehydrocholic acid; 3oxo-7alpha,12alpha-Dihydroxy-5beta-cholan-24-oic acid [cytoplasm] + ATP [cytoplasm] + H2O [cytoplasm] + 86.4976 prot_Q9CVX4 [cytoplasm] -> 3-Dehydrocholic acid; 3oxo-7alpha,12alpha-Dihydroxy-5beta-cholan-24-oic acid [extracellular] + ADP [cytoplasm] + H+ [cytoplasm] + Orthophosphate [cytoplasm]
   Genes: Abcc3

343. 3-Dehydrocholic acid  transport via sodium cotransport
   3-Dehydrocholic acid; 3oxo-7alpha,12alpha-Dihydroxy-5beta-cholan-24-oic acid [extracellular] + 2 Sodium [extracellular] + 1.04434 prot_A0A8V5KH54 [cytoplasm] -> 3-Dehydrocholic acid; 3oxo-7alpha,12alpha-Dihydroxy-5beta-cholan-24-oic acid [cytoplasm] + 2 Sodium [cytoplasm]
   Genes: Slc10a1

344. 3-Dehydrocholic acid  ABC bile acid transporter
   3-Dehydrocholic acid; 3oxo-7alpha,12alpha-Dihydroxy-5beta-cholan-24-oic acid [cytoplasm] + ATP [cytoplasm] + H2O [cytoplasm] + 33.9895 prot_Q9JL39 [cytoplasm] -> 3-Dehydrocholic acid; 3oxo-7alpha,12alpha-Dihydroxy-5beta-cholan-24-oic acid [extracellular] + ADP [cytoplasm] + H+ [cytoplasm] + Orthophosphate [cytoplasm]
   Genes: Abcb11

345. 3-Dehydrocholic acid  transport via sodium cotransport
   3-Dehydrocholic acid; 3oxo-7alpha,12alpha-Dihydroxy-5beta-cholan-24-oic acid [extracellular] + 2 Sodium [extracellular] + 1.14157 prot_P70172 [cytoplasm] -> 3-Dehydrocholic acid; 3oxo-7alpha,12alpha-Dihydroxy-5beta-cholan-24-oic acid [cytoplasm] + 2 Sodium [cytoplasm]
   Genes: Slc10a2

346. 3-Dehydrocholic acid  ABC bile acid transporter
   3-Dehydrocholic acid; 3oxo-7alpha,12alpha-Dihydroxy-5beta-cholan-24-oic acid [cytoplasm] + ATP [cytoplasm] + H2O [cytoplasm] + 42.182 prot_Q9JL42 [cytoplasm] -> 3-Dehydrocholic acid; 3oxo-7alpha,12alpha-Dihydroxy-5beta-cholan-24-oic acid [extracellular] + ADP [cytoplasm] + H+ [cytoplasm] + Orthophosphate [cytoplasm]
   Genes: Abcc2

347. 3-Dehydrocholic acid  transport via bicarbonate countertransport
   3-Dehydrocholic acid; 3oxo-7alpha,12alpha-Dihydroxy-5beta-cholan-24-oic acid [extracellular] + Bicarbonate [cytoplasm] + 0.0292857 prot_Q8BZU3 [cytoplasm] -> 3-Dehydrocholic acid; 3oxo-7alpha,12alpha-Dihydroxy-5beta-cholan-24-oic acid [cytoplasm] + Bicarbonate [extracellular]
   Genes: Slco2b1

348. 3-Dehydrocholic acid  ABC bile acid transporter
   3-Dehydrocholic acid; 3oxo-7alpha,12alpha-Dihydroxy-5beta-cholan-24-oic acid [cytoplasm] + ATP [cytoplasm] + H2O [cytoplasm] + 599.388 prot_E9Q236 [cytoplasm] -> 3-Dehydrocholic acid; 3oxo-7alpha,12alpha-Dihydroxy-5beta-cholan-24-oic acid [extracellular] + ADP [cytoplasm] + H+ [cytoplasm] + Orthophosphate [cytoplasm]
   Genes: Abcc4

349. 3-Dehydrocholic acid  transport via bicarbonate countertransport
   3-Dehydrocholic acid; 3oxo-7alpha,12alpha-Dihydroxy-5beta-cholan-24-oic acid [extracellular] + Bicarbonate [cytoplasm] + 30.4622 prot_Q80WK2 [cytoplasm] -> 3-Dehydrocholic acid; 3oxo-7alpha,12alpha-Dihydroxy-5beta-cholan-24-oic acid [cytoplasm] + Bicarbonate [extracellular]
   Genes: Slc51b

350. 3-Dehydrocholic acid  transport via bicarbonate countertransport (reversible)
   3-Dehydrocholic acid; 3oxo-7alpha,12alpha-Dihydroxy-5beta-cholan-24-oic acid [cytoplasm] + Bicarbonate [extracellular] + 3.6889 prot_A0A0N4SUN2 [cytoplasm] -> 3-Dehydrocholic acid; 3oxo-7alpha,12alpha-Dihydroxy-5beta-cholan-24-oic acid [extracellular] + Bicarbonate [cytoplasm]
   Genes: Slco1b2

351. 3-Dehydrocholic acid  transport via bicarbonate countertransport
   3-Dehydrocholic acid; 3oxo-7alpha,12alpha-Dihydroxy-5beta-cholan-24-oic acid [extracellular] + Bicarbonate [cytoplasm] + 25.3042 prot_Q8R000 [cytoplasm] -> 3-Dehydrocholic acid; 3oxo-7alpha,12alpha-Dihydroxy-5beta-cholan-24-oic acid [cytoplasm] + Bicarbonate [extracellular]
   Genes: Slc51a

352. 3-Dehydrocholic acid  transport via bicarbonate countertransport (reversible)
   3-Dehydrocholic acid; 3oxo-7alpha,12alpha-Dihydroxy-5beta-cholan-24-oic acid [cytoplasm] + Bicarbonate [extracellular] + 0.0292857 prot_Q8BZU3 [cytoplasm] -> 3-Dehydrocholic acid; 3oxo-7alpha,12alpha-Dihydroxy-5beta-cholan-24-oic acid [extracellular] + Bicarbonate [cytoplasm]
   Genes: Slco2b1

353. 3-dehydro-deoxycholic acid transport via bicarbonate countertransport
   3-dehydro-Deoxycholate [extracellular] + Bicarbonate [cytoplasm] + 3.6889 prot_A0A0N4SUN2 [cytoplasm] -> 3-dehydro-Deoxycholate [cytoplasm] + Bicarbonate [extracellular]
   Genes: Slco1b2

354. 3-dehydro-deoxycholic acid ABC bile acid transporter
   3-dehydro-Deoxycholate [cytoplasm] + ATP [cytoplasm] + H2O [cytoplasm] + 0.643202 prot_Q9CVX4 [cytoplasm] -> 3-dehydro-Deoxycholate [extracellular] + ADP [cytoplasm] + H+ [cytoplasm] + Orthophosphate [cytoplasm]
   Genes: Abcc3

355. 3-dehydro-deoxycholic acid transport via sodium cotransport
   3-dehydro-Deoxycholate [extracellular] + 2 Sodium [extracellular] + 1.04434 prot_A0A8V5KH54 [cytoplasm] -> 3-dehydro-Deoxycholate [cytoplasm] + 2 Sodium [cytoplasm]
   Genes: Slc10a1

356. 3-dehydro-deoxycholic acid ABC bile acid transporter
   3-dehydro-Deoxycholate [cytoplasm] + ATP [cytoplasm] + H2O [cytoplasm] + 0.252748 prot_Q9JL39 [cytoplasm] -> 3-dehydro-Deoxycholate [extracellular] + ADP [cytoplasm] + H+ [cytoplasm] + Orthophosphate [cytoplasm]
   Genes: Abcb11

357. 3-dehydro-deoxycholic acid transport via sodium cotransport
   3-dehydro-Deoxycholate [extracellular] + 2 Sodium [extracellular] + 1.14157 prot_P70172 [cytoplasm] -> 3-dehydro-Deoxycholate [cytoplasm] + 2 Sodium [cytoplasm]
   Genes: Slc10a2

358. 3-dehydro-deoxycholic acid ABC bile acid transporter
   3-dehydro-Deoxycholate [cytoplasm] + ATP [cytoplasm] + H2O [cytoplasm] + 0.313668 prot_Q9JL42 [cytoplasm] -> 3-dehydro-Deoxycholate [extracellular] + ADP [cytoplasm] + H+ [cytoplasm] + Orthophosphate [cytoplasm]
   Genes: Abcc2

359. 3-dehydro-deoxycholic acid transport via bicarbonate countertransport
   3-dehydro-Deoxycholate [extracellular] + Bicarbonate [cytoplasm] + 0.0292857 prot_Q8BZU3 [cytoplasm] -> 3-dehydro-Deoxycholate [cytoplasm] + Bicarbonate [extracellular]
   Genes: Slco2b1

360. 3-dehydro-deoxycholic acid transport via bicarbonate countertransport (reversible)
   3-dehydro-Deoxycholate [cytoplasm] + Bicarbonate [extracellular] + 3.6889 prot_A0A0N4SUN2 [cytoplasm] -> 3-dehydro-Deoxycholate [extracellular] + Bicarbonate [cytoplasm]
   Genes: Slco1b2

361. 3-dehydro-deoxycholic acid transport via bicarbonate countertransport
   3-dehydro-Deoxycholate [extracellular] + Bicarbonate [cytoplasm] + 30.4622 prot_Q80WK2 [cytoplasm] -> 3-dehydro-Deoxycholate [cytoplasm] + Bicarbonate [extracellular]
   Genes: Slc51b

362. 3-dehydro-deoxycholic acid transport via bicarbonate countertransport (reversible)
   3-dehydro-Deoxycholate [cytoplasm] + Bicarbonate [extracellular] + 0.0292857 prot_Q8BZU3 [cytoplasm] -> 3-dehydro-Deoxycholate [extracellular] + Bicarbonate [cytoplasm]
   Genes: Slco2b1

363. 3-dehydro-deoxycholic acid transport via bicarbonate countertransport
   3-dehydro-Deoxycholate [extracellular] + Bicarbonate [cytoplasm] + 25.3042 prot_Q8R000 [cytoplasm] -> 3-dehydro-Deoxycholate [cytoplasm] + Bicarbonate [extracellular]
   Genes: Slc51a

364. 3-dehydro-deoxycholic acid transport via bicarbonate countertransport (reversible)
   3-dehydro-Deoxycholate [cytoplasm] + Bicarbonate [extracellular] + 30.4622 prot_Q80WK2 [cytoplasm] -> 3-dehydro-Deoxycholate [extracellular] + Bicarbonate [cytoplasm]
   Genes: Slc51b

365. 3-dehydro-lithocholic acid transport via bicarbonate countertransport
   3-dehydro-Lithocholate [extracellular] + Bicarbonate [cytoplasm] + 3.6889 prot_A0A0N4SUN2 [cytoplasm] -> 3-dehydro-Lithocholate [cytoplasm] + Bicarbonate [extracellular]
   Genes: Slco1b2

366. 3-dehydro-lithocholic acid ABC bile acid transporter
   3-dehydro-Lithocholate [cytoplasm] + ATP [cytoplasm] + H2O [cytoplasm] + 0.643202 prot_Q9CVX4 [cytoplasm] -> 3-dehydro-Lithocholate [extracellular] + ADP [cytoplasm] + H+ [cytoplasm] + Orthophosphate [cytoplasm]
   Genes: Abcc3

367. 3-dehydro-lithocholic acid transport via sodium cotransport
   3-dehydro-Lithocholate [extracellular] + 2 Sodium [extracellular] + 1.04434 prot_A0A8V5KH54 [cytoplasm] -> 3-dehydro-Lithocholate [cytoplasm] + 2 Sodium [cytoplasm]
   Genes: Slc10a1

368. 3-dehydro-lithocholic acid ABC bile acid transporter
   3-dehydro-Lithocholate [cytoplasm] + ATP [cytoplasm] + H2O [cytoplasm] + 0.252748 prot_Q9JL39 [cytoplasm] -> 3-dehydro-Lithocholate [extracellular] + ADP [cytoplasm] + H+ [cytoplasm] + Orthophosphate [cytoplasm]
   Genes: Abcb11

369. 3-dehydro-lithocholic acid transport via sodium cotransport
   3-dehydro-Lithocholate [extracellular] + 2 Sodium [extracellular] + 1.14157 prot_P70172 [cytoplasm] -> 3-dehydro-Lithocholate [cytoplasm] + 2 Sodium [cytoplasm]
   Genes: Slc10a2

370. 3-dehydro-lithocholic acid ABC bile acid transporter
   3-dehydro-Lithocholate [cytoplasm] + ATP [cytoplasm] + H2O [cytoplasm] + 0.313668 prot_Q9JL42 [cytoplasm] -> 3-dehydro-Lithocholate [extracellular] + ADP [cytoplasm] + H+ [cytoplasm] + Orthophosphate [cytoplasm]
   Genes: Abcc2

371. 3-dehydro-lithocholic acid transport via bicarbonate countertransport
   3-dehydro-Lithocholate [extracellular] + Bicarbonate [cytoplasm] + 0.0292857 prot_Q8BZU3 [cytoplasm] -> 3-dehydro-Lithocholate [cytoplasm] + Bicarbonate [extracellular]
   Genes: Slco2b1

372. 3-dehydro-lithocholic acid transport via bicarbonate countertransport (reversible)
   3-dehydro-Lithocholate [cytoplasm] + Bicarbonate [extracellular] + 3.6889 prot_A0A0N4SUN2 [cytoplasm] -> 3-dehydro-Lithocholate [extracellular] + Bicarbonate [cytoplasm]
   Genes: Slco1b2

373. 3-dehydro-lithocholic acid transport via bicarbonate countertransport
   3-dehydro-Lithocholate [extracellular] + Bicarbonate [cytoplasm] + 30.4622 prot_Q80WK2 [cytoplasm] -> 3-dehydro-Lithocholate [cytoplasm] + Bicarbonate [extracellular]
   Genes: Slc51b

374. 3-dehydro-lithocholic acid transport via bicarbonate countertransport (reversible)
   3-dehydro-Lithocholate [cytoplasm] + Bicarbonate [extracellular] + 0.0292857 prot_Q8BZU3 [cytoplasm] -> 3-dehydro-Lithocholate [extracellular] + Bicarbonate [cytoplasm]
   Genes: Slco2b1

375. 3-dehydro-lithocholic acid transport via bicarbonate countertransport
   3-dehydro-Lithocholate [extracellular] + Bicarbonate [cytoplasm] + 25.3042 prot_Q8R000 [cytoplasm] -> 3-dehydro-Lithocholate [cytoplasm] + Bicarbonate [extracellular]
   Genes: Slc51a

376. 3-dehydro-lithocholic acid transport via bicarbonate countertransport (reversible)
   3-dehydro-Lithocholate [cytoplasm] + Bicarbonate [extracellular] + 30.4622 prot_Q80WK2 [cytoplasm] -> 3-dehydro-Lithocholate [extracellular] + Bicarbonate [cytoplasm]
   Genes: Slc51b

377. Bicarbonate transport (Na/HCO3 1:3 cotransport) (reversible)
   3 Bicarbonate [cytoplasm] + Sodium [cytoplasm] + 3.60236 prot_D3YVG0 [cytoplasm] -> 3 Bicarbonate [extracellular] + Sodium [extracellular]
   Genes: Slc4a5

378. Bicarbonate transport (Na/HCO3 1:2 cotransport)
   2 Bicarbonate [extracellular] + Sodium [extracellular] + 3.60236 prot_D3YVG0 [cytoplasm] -> 2 Bicarbonate [cytoplasm] + Sodium [cytoplasm]
   Genes: Slc4a5

379. Bicarbonate transport (Na/HCO3 1:3 cotransport) (reversible)
   3 Bicarbonate [cytoplasm] + Sodium [cytoplasm] + 212.908 prot_A0A668KM61 [cytoplasm] -> 3 Bicarbonate [extracellular] + Sodium [extracellular]
   Genes: Slc4a4

380. Bicarbonate transport (Na/HCO3 1:2 cotransport)
   2 Bicarbonate [extracellular] + Sodium [extracellular] + 212.908 prot_A0A668KM61 [cytoplasm] -> 2 Bicarbonate [cytoplasm] + Sodium [cytoplasm]
   Genes: Slc4a4

381. 7-Dehydrochenodeoxycholic acid transport via bicarbonate countertransport
   7-Dehydrochenodeoxycholic acid; 7oxo-3alpha-hydroxy-5beta-cholan-24-oic acid [extracellular] + Bicarbonate [cytoplasm] + 3.6889 prot_A0A0N4SUN2 [cytoplasm] -> 7-Dehydrochenodeoxycholic acid; 7oxo-3alpha-hydroxy-5beta-cholan-24-oic acid [cytoplasm] + Bicarbonate [extracellular]
   Genes: Slco1b2

382. 7-Dehydrochenodeoxycholic acid ABC bile acid transporter
   7-Dehydrochenodeoxycholic acid; 7oxo-3alpha-hydroxy-5beta-cholan-24-oic acid [cytoplasm] + ATP [cytoplasm] + H2O [cytoplasm] + 86.4976 prot_Q9CVX4 [cytoplasm] -> 7-Dehydrochenodeoxycholic acid; 7oxo-3alpha-hydroxy-5beta-cholan-24-oic acid [extracellular] + ADP [cytoplasm] + H+ [cytoplasm] + Orthophosphate [cytoplasm]
   Genes: Abcc3

383. 7-Dehydrochenodeoxycholic acid transport via sodium cotransport
   7-Dehydrochenodeoxycholic acid; 7oxo-3alpha-hydroxy-5beta-cholan-24-oic acid [extracellular] + 2 Sodium [extracellular] + 1.04434 prot_A0A8V5KH54 [cytoplasm] -> 7-Dehydrochenodeoxycholic acid; 7oxo-3alpha-hydroxy-5beta-cholan-24-oic acid [cytoplasm] + 2 Sodium [cytoplasm]
   Genes: Slc10a1

384. 7-Dehydrochenodeoxycholic acid ABC bile acid transporter
   7-Dehydrochenodeoxycholic acid; 7oxo-3alpha-hydroxy-5beta-cholan-24-oic acid [cytoplasm] + ATP [cytoplasm] + H2O [cytoplasm] + 33.9895 prot_Q9JL39 [cytoplasm] -> 7-Dehydrochenodeoxycholic acid; 7oxo-3alpha-hydroxy-5beta-cholan-24-oic acid [extracellular] + ADP [cytoplasm] + H+ [cytoplasm] + Orthophosphate [cytoplasm]
   Genes: Abcb11

385. 7-Dehydrochenodeoxycholic acid transport via sodium cotransport
   7-Dehydrochenodeoxycholic acid; 7oxo-3alpha-hydroxy-5beta-cholan-24-oic acid [extracellular] + 2 Sodium [extracellular] + 1.14157 prot_P70172 [cytoplasm] -> 7-Dehydrochenodeoxycholic acid; 7oxo-3alpha-hydroxy-5beta-cholan-24-oic acid [cytoplasm] + 2 Sodium [cytoplasm]
   Genes: Slc10a2

386. 7-Dehydrochenodeoxycholic acid ABC bile acid transporter
   7-Dehydrochenodeoxycholic acid; 7oxo-3alpha-hydroxy-5beta-cholan-24-oic acid [cytoplasm] + ATP [cytoplasm] + H2O [cytoplasm] + 42.182 prot_Q9JL42 [cytoplasm] -> 7-Dehydrochenodeoxycholic acid; 7oxo-3alpha-hydroxy-5beta-cholan-24-oic acid [extracellular] + ADP [cytoplasm] + H+ [cytoplasm] + Orthophosphate [cytoplasm]
   Genes: Abcc2

387. 7-Dehydrochenodeoxycholic acid transport via bicarbonate countertransport
   7-Dehydrochenodeoxycholic acid; 7oxo-3alpha-hydroxy-5beta-cholan-24-oic acid [extracellular] + Bicarbonate [cytoplasm] + 0.0292857 prot_Q8BZU3 [cytoplasm] -> 7-Dehydrochenodeoxycholic acid; 7oxo-3alpha-hydroxy-5beta-cholan-24-oic acid [cytoplasm] + Bicarbonate [extracellular]
   Genes: Slco2b1

388. 7-Dehydrochenodeoxycholic acid ABC bile acid transporter
   7-Dehydrochenodeoxycholic acid; 7oxo-3alpha-hydroxy-5beta-cholan-24-oic acid [cytoplasm] + ATP [cytoplasm] + H2O [cytoplasm] + 599.388 prot_E9Q236 [cytoplasm] -> 7-Dehydrochenodeoxycholic acid; 7oxo-3alpha-hydroxy-5beta-cholan-24-oic acid [extracellular] + ADP [cytoplasm] + H+ [cytoplasm] + Orthophosphate [cytoplasm]
   Genes: Abcc4

389. 7-Dehydrochenodeoxycholic acid transport via bicarbonate countertransport
   7-Dehydrochenodeoxycholic acid; 7oxo-3alpha-hydroxy-5beta-cholan-24-oic acid [extracellular] + Bicarbonate [cytoplasm] + 30.4622 prot_Q80WK2 [cytoplasm] -> 7-Dehydrochenodeoxycholic acid; 7oxo-3alpha-hydroxy-5beta-cholan-24-oic acid [cytoplasm] + Bicarbonate [extracellular]
   Genes: Slc51b

390. 7-Dehydrochenodeoxycholic acid transport via bicarbonate countertransport (reversible)
   7-Dehydrochenodeoxycholic acid; 7oxo-3alpha-hydroxy-5beta-cholan-24-oic acid [cytoplasm] + Bicarbonate [extracellular] + 3.6889 prot_A0A0N4SUN2 [cytoplasm] -> 7-Dehydrochenodeoxycholic acid; 7oxo-3alpha-hydroxy-5beta-cholan-24-oic acid [extracellular] + Bicarbonate [cytoplasm]
   Genes: Slco1b2

391. 7-Dehydrochenodeoxycholic acid transport via bicarbonate countertransport
   7-Dehydrochenodeoxycholic acid; 7oxo-3alpha-hydroxy-5beta-cholan-24-oic acid [extracellular] + Bicarbonate [cytoplasm] + 25.3042 prot_Q8R000 [cytoplasm] -> 7-Dehydrochenodeoxycholic acid; 7oxo-3alpha-hydroxy-5beta-cholan-24-oic acid [cytoplasm] + Bicarbonate [extracellular]
   Genes: Slc51a

392. 7-Dehydrochenodeoxycholic acid transport via bicarbonate countertransport (reversible)
   7-Dehydrochenodeoxycholic acid; 7oxo-3alpha-hydroxy-5beta-cholan-24-oic acid [cytoplasm] + Bicarbonate [extracellular] + 0.0292857 prot_Q8BZU3 [cytoplasm] -> 7-Dehydrochenodeoxycholic acid; 7oxo-3alpha-hydroxy-5beta-cholan-24-oic acid [extracellular] + Bicarbonate [cytoplasm]
   Genes: Slco2b1

393. 7-Dehydrocholic acid transport via bicarbonate countertransport
   7-Dehydrocholic acid; 7-Oxodeoxycholic acid; 7oxo-3alpha,12alpha-Dihydroxy-5beta-cholan-24-oic acid [extracellular] + Bicarbonate [cytoplasm] + 3.6889 prot_A0A0N4SUN2 [cytoplasm] -> 7-Dehydrocholic acid; 7-Oxodeoxycholic acid; 7oxo-3alpha,12alpha-Dihydroxy-5beta-cholan-24-oic acid [cytoplasm] + Bicarbonate [extracellular]
   Genes: Slco1b2

394. 7-Dehydrocholic acid ABC bile acid transporter
   7-Dehydrocholic acid; 7-Oxodeoxycholic acid; 7oxo-3alpha,12alpha-Dihydroxy-5beta-cholan-24-oic acid [cytoplasm] + ATP [cytoplasm] + H2O [cytoplasm] + 86.4976 prot_Q9CVX4 [cytoplasm] -> 7-Dehydrocholic acid; 7-Oxodeoxycholic acid; 7oxo-3alpha,12alpha-Dihydroxy-5beta-cholan-24-oic acid [extracellular] + ADP [cytoplasm] + H+ [cytoplasm] + Orthophosphate [cytoplasm]
   Genes: Abcc3

395. 7-Dehydrocholic acid transport via sodium cotransport
   7-Dehydrocholic acid; 7-Oxodeoxycholic acid; 7oxo-3alpha,12alpha-Dihydroxy-5beta-cholan-24-oic acid [extracellular] + 2 Sodium [extracellular] + 1.04434 prot_A0A8V5KH54 [cytoplasm] -> 7-Dehydrocholic acid; 7-Oxodeoxycholic acid; 7oxo-3alpha,12alpha-Dihydroxy-5beta-cholan-24-oic acid [cytoplasm] + 2 Sodium [cytoplasm]
   Genes: Slc10a1

396. 7-Dehydrocholic acid ABC bile acid transporter
   7-Dehydrocholic acid; 7-Oxodeoxycholic acid; 7oxo-3alpha,12alpha-Dihydroxy-5beta-cholan-24-oic acid [cytoplasm] + ATP [cytoplasm] + H2O [cytoplasm] + 33.9895 prot_Q9JL39 [cytoplasm] -> 7-Dehydrocholic acid; 7-Oxodeoxycholic acid; 7oxo-3alpha,12alpha-Dihydroxy-5beta-cholan-24-oic acid [extracellular] + ADP [cytoplasm] + H+ [cytoplasm] + Orthophosphate [cytoplasm]
   Genes: Abcb11

397. 7-Dehydrocholic acid transport via sodium cotransport
   7-Dehydrocholic acid; 7-Oxodeoxycholic acid; 7oxo-3alpha,12alpha-Dihydroxy-5beta-cholan-24-oic acid [extracellular] + 2 Sodium [extracellular] + 1.14157 prot_P70172 [cytoplasm] -> 7-Dehydrocholic acid; 7-Oxodeoxycholic acid; 7oxo-3alpha,12alpha-Dihydroxy-5beta-cholan-24-oic acid [cytoplasm] + 2 Sodium [cytoplasm]
   Genes: Slc10a2

398. 7-Dehydrocholic acid ABC bile acid transporter
   7-Dehydrocholic acid; 7-Oxodeoxycholic acid; 7oxo-3alpha,12alpha-Dihydroxy-5beta-cholan-24-oic acid [cytoplasm] + ATP [cytoplasm] + H2O [cytoplasm] + 42.182 prot_Q9JL42 [cytoplasm] -> 7-Dehydrocholic acid; 7-Oxodeoxycholic acid; 7oxo-3alpha,12alpha-Dihydroxy-5beta-cholan-24-oic acid [extracellular] + ADP [cytoplasm] + H+ [cytoplasm] + Orthophosphate [cytoplasm]
   Genes: Abcc2

399. 7-Dehydrocholic acid transport via bicarbonate countertransport
   7-Dehydrocholic acid; 7-Oxodeoxycholic acid; 7oxo-3alpha,12alpha-Dihydroxy-5beta-cholan-24-oic acid [extracellular] + Bicarbonate [cytoplasm] + 0.0292857 prot_Q8BZU3 [cytoplasm] -> 7-Dehydrocholic acid; 7-Oxodeoxycholic acid; 7oxo-3alpha,12alpha-Dihydroxy-5beta-cholan-24-oic acid [cytoplasm] + Bicarbonate [extracellular]
   Genes: Slco2b1

400. 7-Dehydrocholic acid ABC bile acid transporter
   7-Dehydrocholic acid; 7-Oxodeoxycholic acid; 7oxo-3alpha,12alpha-Dihydroxy-5beta-cholan-24-oic acid [cytoplasm] + ATP [cytoplasm] + H2O [cytoplasm] + 599.388 prot_E9Q236 [cytoplasm] -> 7-Dehydrocholic acid; 7-Oxodeoxycholic acid; 7oxo-3alpha,12alpha-Dihydroxy-5beta-cholan-24-oic acid [extracellular] + ADP [cytoplasm] + H+ [cytoplasm] + Orthophosphate [cytoplasm]
   Genes: Abcc4

401. 7-Dehydrocholic acid transport via bicarbonate countertransport
   7-Dehydrocholic acid; 7-Oxodeoxycholic acid; 7oxo-3alpha,12alpha-Dihydroxy-5beta-cholan-24-oic acid [extracellular] + Bicarbonate [cytoplasm] + 30.4622 prot_Q80WK2 [cytoplasm] -> 7-Dehydrocholic acid; 7-Oxodeoxycholic acid; 7oxo-3alpha,12alpha-Dihydroxy-5beta-cholan-24-oic acid [cytoplasm] + Bicarbonate [extracellular]
   Genes: Slc51b

402. 7-Dehydrocholic acid transport via bicarbonate countertransport (reversible)
   7-Dehydrocholic acid; 7-Oxodeoxycholic acid; 7oxo-3alpha,12alpha-Dihydroxy-5beta-cholan-24-oic acid [cytoplasm] + Bicarbonate [extracellular] + 3.6889 prot_A0A0N4SUN2 [cytoplasm] -> 7-Dehydrocholic acid; 7-Oxodeoxycholic acid; 7oxo-3alpha,12alpha-Dihydroxy-5beta-cholan-24-oic acid [extracellular] + Bicarbonate [cytoplasm]
   Genes: Slco1b2

403. 7-Dehydrocholic acid transport via bicarbonate countertransport
   7-Dehydrocholic acid; 7-Oxodeoxycholic acid; 7oxo-3alpha,12alpha-Dihydroxy-5beta-cholan-24-oic acid [extracellular] + Bicarbonate [cytoplasm] + 25.3042 prot_Q8R000 [cytoplasm] -> 7-Dehydrocholic acid; 7-Oxodeoxycholic acid; 7oxo-3alpha,12alpha-Dihydroxy-5beta-cholan-24-oic acid [cytoplasm] + Bicarbonate [extracellular]
   Genes: Slc51a

404. 7-Dehydrocholic acid transport via bicarbonate countertransport (reversible)
   7-Dehydrocholic acid; 7-Oxodeoxycholic acid; 7oxo-3alpha,12alpha-Dihydroxy-5beta-cholan-24-oic acid [cytoplasm] + Bicarbonate [extracellular] + 0.0292857 prot_Q8BZU3 [cytoplasm] -> 7-Dehydrocholic acid; 7-Oxodeoxycholic acid; 7oxo-3alpha,12alpha-Dihydroxy-5beta-cholan-24-oic acid [extracellular] + Bicarbonate [cytoplasm]
   Genes: Slco2b1

405. Bilirubin beta-diglucuronide transport via bicarbonate countertransport
   Bis(Beta-Glucosyluronate)Bilirubin [extracellular] + Bicarbonate [cytoplasm] + 0.0224124 prot_Q8BZU3 [cytoplasm] -> Bis(Beta-Glucosyluronate)Bilirubin [cytoplasm] + Bicarbonate [extracellular]
   Genes: Slco2b1

406. Bilirubin beta-diglucuronide transport via bicarbonate countertransport (reversible)
   Bis(Beta-Glucosyluronate)Bilirubin [cytoplasm] + Bicarbonate [extracellular] + 0.0224124 prot_Q8BZU3 [cytoplasm] -> Bis(Beta-Glucosyluronate)Bilirubin [extracellular] + Bicarbonate [cytoplasm]
   Genes: Slco2b1

407. Resistance-Nodulation-Cell Division (RND) TCDB:2.A.60.1.5
   Bis(Beta-Glucosyluronate)Bilirubin [extracellular] + Reduced Glutathione [cytoplasm] + Bicarbonate [cytoplasm] + 0.0224124 prot_Q8BZU3 [cytoplasm] -> Bis(Beta-Glucosyluronate)Bilirubin [cytoplasm] + Reduced Glutathione [extracellular] + Bicarbonate [extracellular]
   Genes: Slco2b1

408. Bilirubin beta-diglucuronide transport MDR
   ATP [cytoplasm] + Bis(Beta-Glucosyluronate)Bilirubin [cytoplasm] + H2O [cytoplasm] + 1.43492 prot_Q3UDM1 [cytoplasm] -> ADP [cytoplasm] + Bis(Beta-Glucosyluronate)Bilirubin [extracellular] + H+ [cytoplasm] + Orthophosphate [cytoplasm]
   Genes: Abcc1

409. Resistance-Nodulation-Cell Division (RND) TCDB:2.A.60.1.5
   Glutathionyl-Leuc4 [cytoplasm] + Bis(Beta-Glucosyluronate)Bilirubin [extracellular] + Bicarbonate [cytoplasm] + 0.0224124 prot_Q8BZU3 [cytoplasm] -> Glutathionyl-Leuc4 [extracellular] + Bis(Beta-Glucosyluronate)Bilirubin [cytoplasm] + Bicarbonate [extracellular]
   Genes: Slco2b1

410. Resistance-Nodulation-Cell Division (RND) TCDB:2.A.60.1.14
   Glutathionyl-Leuc4 [extracellular] + Bicarbonate [extracellular] + Histamine [cytoplasm] + 77.5835 prot_Q99K89 [cytoplasm] -> Glutathionyl-Leuc4 [cytoplasm] + Bicarbonate [cytoplasm] + Histamine [extracellular]
   Genes: Slco1a5

411. ATP-Binding Cassette (ABC) Tcdb:3.A.1.208.15
   Glutathionyl-Leuc4 [cytoplasm] + ATP [cytoplasm] + H2O [cytoplasm] + 0.375905 prot_Q9JL43 [cytoplasm] -> Glutathionyl-Leuc4 [extracellular] + ADP [cytoplasm] + H+ [cytoplasm] + Orthophosphate [cytoplasm]
   Genes: Abcc5

412. Resistance-Nodulation-Cell Division (RND) TCDB:2.A.60.1.14
   Glutathionyl-Leuc4 [extracellular] + Bicarbonate [extracellular] + Norepinephrine [cytoplasm] + 1260.73 prot_Q99K89 [cytoplasm] -> Glutathionyl-Leuc4 [cytoplasm] + Bicarbonate [cytoplasm] + Norepinephrine [extracellular]
   Genes: Slco1a5

413. Resistance-Nodulation-Cell Division (RND) TCDB:2.A.60.1.14
   Glutathionyl-Leuc4 [cytoplasm] + Cholate [extracellular] + Bicarbonate [cytoplasm] + 390.649 prot_Q99K89 [cytoplasm] -> Glutathionyl-Leuc4 [extracellular] + Cholate [cytoplasm] + Bicarbonate [extracellular]
   Genes: Slco1a5

414. Resistance-Nodulation-Cell Division (RND) TCDB:2.A.60.1.14
   Glutathionyl-Leuc4 [extracellular] + Bicarbonate [extracellular] + 443.778 prot_Q99K89 [cytoplasm] + Serotonin [cytoplasm] -> Glutathionyl-Leuc4 [cytoplasm] + Bicarbonate [cytoplasm] + Serotonin [extracellular]
   Genes: Slco1a5

415. Resistance-Nodulation-Cell Division (RND) TCDB:2.A.60.1.14
   Glutathionyl-Leuc4 [cytoplasm] + Glycocholate [extracellular] + Bicarbonate [cytoplasm] + 214.178 prot_Q99K89 [cytoplasm] -> Glutathionyl-Leuc4 [extracellular] + Glycocholate [cytoplasm] + Bicarbonate [extracellular]
   Genes: Slco1a5

416. Resistance-Nodulation-Cell Division (RND) TCDB:2.A.60.1.14
   Glutathionyl-Leuc4 [extracellular] + Acetylcholine [cytoplasm] + Bicarbonate [extracellular] + 9.57078 prot_Q99K89 [cytoplasm] -> Glutathionyl-Leuc4 [cytoplasm] + Acetylcholine [extracellular] + Bicarbonate [cytoplasm]
   Genes: Slco1a5

417. Resistance-Nodulation-Cell Division (RND) TCDB:2.A.60.1.14
   Chenodeoxycholate [extracellular] + Glutathionyl-Leuc4 [cytoplasm] + Bicarbonate [cytoplasm] + 924.537 prot_Q99K89 [cytoplasm] -> Chenodeoxycholate [cytoplasm] + Glutathionyl-Leuc4 [extracellular] + Bicarbonate [extracellular]
   Genes: Slco1a5

418. Formation of Sulfochenodeoxycholate
   Chenodeoxycholate + 3'-Phosphoadenylyl Sulfate + 4.61292 prot_P52843 -> Sulfochenodeoxycholate + H+ + Adenosine 3,5-Bismonophosphate  (cytoplasm)
   Genes: Sult2a1

419. Chenodeoxycholic acid 3-sulfate transport via bicarbonate countertransport (reversible)
   Sulfochenodeoxycholate [cytoplasm] + Bicarbonate [extracellular] + 3.6889 prot_A0A0N4SUN2 [cytoplasm] -> Sulfochenodeoxycholate [extracellular] + Bicarbonate [cytoplasm]
   Genes: Slco1b2

420. Chenodeoxycholic acid 3-sulfate transport via bicarbonate countertransport
   Sulfochenodeoxycholate [extracellular] + Bicarbonate [cytoplasm] + 3.6889 prot_A0A0N4SUN2 [cytoplasm] -> Sulfochenodeoxycholate [cytoplasm] + Bicarbonate [extracellular]
   Genes: Slco1b2

421. Chenodeoxycholic acid 3-sulfate transport via bicarbonate countertransport (reversible)
   Sulfochenodeoxycholate [cytoplasm] + Bicarbonate [extracellular] + 0.0292857 prot_Q8BZU3 [cytoplasm] -> Sulfochenodeoxycholate [extracellular] + Bicarbonate [cytoplasm]
   Genes: Slco2b1

422. Chenodeoxycholic acid 3-sulfate transport via bicarbonate countertransport
   Sulfochenodeoxycholate [extracellular] + Bicarbonate [cytoplasm] + 0.0292857 prot_Q8BZU3 [cytoplasm] -> Sulfochenodeoxycholate [cytoplasm] + Bicarbonate [extracellular]
   Genes: Slco2b1

423. Transport of Bile Acid, Sulfochenodeoxycholate, Active Transport
   Sulfochenodeoxycholate [cytoplasm] + ATP [cytoplasm] + H2O [cytoplasm] + 86.4976 prot_Q9CVX4 [cytoplasm] -> Sulfochenodeoxycholate [extracellular] + ADP [cytoplasm] + H+ [cytoplasm] + Orthophosphate [cytoplasm]
   Genes: Abcc3

424. Glycoside-Pentoside-Hexuronide (GPH):Cation Symporter TCDB:2.A.28.1.1
   Sulfochenodeoxycholate [extracellular] + 2 Sodium [extracellular] + 1.04434 prot_A0A8V5KH54 [cytoplasm] -> Sulfochenodeoxycholate [cytoplasm] + 2 Sodium [cytoplasm]
   Genes: Slc10a1

425. Transport of Bile Acid, Sulfochenodeoxycholate, Active Transport
   Sulfochenodeoxycholate [cytoplasm] + ATP [cytoplasm] + H2O [cytoplasm] + 599.388 prot_E9Q236 [cytoplasm] -> Sulfochenodeoxycholate [extracellular] + ADP [cytoplasm] + H+ [cytoplasm] + Orthophosphate [cytoplasm]
   Genes: Abcc4

426. Resistance-Nodulation-Cell Division (RND) TCDB:2.A.60.1.14
   Glutathionyl-Leuc4 [cytoplasm] + Sulfochenodeoxycholate [extracellular] + Bicarbonate [cytoplasm] + 2521.46 prot_Q99K89 [cytoplasm] -> Glutathionyl-Leuc4 [extracellular] + Sulfochenodeoxycholate [cytoplasm] + Bicarbonate [extracellular]
   Genes: Slco1a5

427. Resistance-Nodulation-Cell Division (RND) TCDB:2.A.60.1.14
   Glutathionyl-Leuc4 [extracellular] + Dopamine [cytoplasm] + Bicarbonate [extracellular] + 8.23886 prot_Q99K89 [cytoplasm] -> Glutathionyl-Leuc4 [cytoplasm] + Dopamine [extracellular] + Bicarbonate [cytoplasm]
   Genes: Slco1a5

428. Resistance-Nodulation-Cell Division (RND) TCDB:2.A.60.1.14
   Glutathionyl-Leuc4 [cytoplasm] + Bicarbonate [cytoplasm] + 162.199 prot_Q99K89 [cytoplasm] + Taurocholic acid [extracellular] -> Glutathionyl-Leuc4 [extracellular] + Bicarbonate [extracellular] + Taurocholic acid [cytoplasm]
   Genes: Slco1a5

429. 3-Dehydrochenodeoxycholic acid transport via bicarbonate countertransport (reversible)
   3-Dehydrochenodeoxychollyc acid; 7oxo-3alpha-hydroxy-5beta-cholan-24-oic acid [cytoplasm] + Bicarbonate [extracellular] + 30.4622 prot_Q80WK2 [cytoplasm] -> 3-Dehydrochenodeoxychollyc acid; 7oxo-3alpha-hydroxy-5beta-cholan-24-oic acid [extracellular] + Bicarbonate [cytoplasm]
   Genes: Slc51b

Subsystem: Transport, extracellular